One subsystem of Roseibacterium-elongatum (paromita98/RECONSTRUCTION-OF-GENOME-SCALE-METABOLIC-MODEL), a genome-scale metabolic model of Roseicyclus elongatus: 6 reactions and 4 genes.

- Adenylosuccinate <-> AMP + Fumarate in the cytosol. N6-(1,2-dicarboxyethyl)AMP AMP-lyase (fumarate-forming) (EC 4.3.2.2), encoded by NZ_CP004372_1_3155580_3156869. KEGG R01083; MetaNetX MNXR95493.
- SAICAR <-> H+ + Fumarate + AICAR in the cytosol. 1-(5'-Phosphoribosyl)-5-amino-4-(N-succinocarboxamide)-imidazole AMP-lyase (EC 4.3.2.2), encoded by NZ_CP004372_1_3155580_3156869. MetaNetX MNXR95494.
- 10-Formyltetrahydrofolate + AICAR <-> Tetrahydrofolate + FAICAR in the cytosol. 10-Formyltetrahydrofolate:5'-phosphoribosyl-5-amino-4-imidazolecarboxamide formyltransferase (EC 2.1.2.3), encoded by NZ_CP004372_1_796023_797597. KEGG R04560; MetaNetX MNXR95639.
- H2O + IMP <-> FAICAR in the cytosol. IMP 1,2-hydrolase (decyclizing) (EC 3.5.4.10), encoded by NZ_CP004372_1_796023_797597. KEGG R01127; MetaNetX MNXR100783.
- ATP + H2CO3 + AIR -> Phosphate + H+ + ADP + 5'-Phosphoribosyl-4-carboxy-5-aminoimidazole in the cytosol. NCAIR synthetase and NCAIR mutase (EC 6.3.4.18), encoded by NZ_CP004372_1_1894464_1893451.
- ATP + L-Aspartate + 5'-Phosphoribosyl-4-carboxy-5-aminoimidazole -> Phosphate + H+ + ADP + SAICAR in the cytosol. 1-(5-Phosphoribosyl)-5-amino-4-carboxyimidazole:L-aspartate ligase (ADP-forming) (EC 6.3.2.6), encoded by NZ_CP004372_1_2467391_2468113. MetaNetX MNXR103158.

Genes: NZ_CP004372_1_3155580_3156869, NZ_CP004372_1_796023_797597, NZ_CP004372_1_2467391_2468113, NZ_CP004372_1_1894464_1893451

Subsystem: IMPSYN-HIGH-HCO3